sucrose degradation II (sucrose synthase) in an organism or community that the file does not name
Subsystem of SRR22360846_bin.1 (ParkinsonLab/Chicken_microbiome), a genome-scale metabolic model of an organism or community that the file does not name. It holds 9 reactions and 3 genes.

1. alpha-D-Glucose 1-phosphate 1,6-phosphomutase (rxn00704_c0), EC 5.4.2.2, 2.7.5.1
   Glucose-1-phosphate <-> D-glucose-6-phosphate  (cytosol)
   Genes: k141_14687_9974_11350
   KEGG R08639; MetaNetX MNXR102548

2. D-glucose-6-phosphate aldose-ketose-isomerase (rxn00558_c0), EC 5.3.1.9
   D-glucose-6-phosphate <-> D-fructose-6-phosphate  (cytosol)
   Genes: k141_12573_76096_75053
   KEGG R00771; MetaNetX MNXR106678

3. beta-D-Glucose 6-phosphate ketol-isomerase (rxn02380_c0), EC 5.3.1.9
   beta-D-Glucose 6-phosphate <-> D-fructose-6-phosphate  (cytosol)
   Genes: k141_12573_76096_75053

4. alpha-D-Glucose 6-phosphate ketol-isomerase (rxn01977_c0), EC 5.3.1.9
   D-glucose-6-phosphate <-> beta-D-Glucose 6-phosphate  (cytosol)
   Genes: k141_12573_76096_75053

5. alpha-D-glucose 1,6-phosphomutase (rxn12204_c0), EC 5.4.2.2, 2.7.5.1
   Glucose-1-phosphate <-> beta-D-Glucose 6-phosphate  (cytosol)
   Genes: k141_14687_9974_11350

6. D-Ribose 1,5-phosphomutase (rxn00778_c0), EC 5.4.2.7, 2.7.5.6
   Ribose 1-phosphate <-> ribose-5-phosphate  (cytosol)
   Genes: k141_14687_36543_37697 or k141_14687_9974_11350
   MetaNetX MNXR106810

7. alpha-D-Hexose 1-phosphate 1,6-phosphomutase (rxn02379_c0), EC 5.4.2.2, 2.7.5.1
   alpha-D-Hexose 1-phosphate <-> alpha-D-Hexose 6-phosphate  (cytosol)
   Genes: k141_14687_9974_11350
   KEGG R03319; MetaNetX MNXR108091

8. D-Ribose 1,5-phosphomutase (rxn15115_c0), EC 5.4.2.7, 2.7.5.6
   Ribose 1-phosphate <-> alpha-D-Ribose 5-phosphate  (cytosol)
   Genes: k141_14687_36543_37697 or k141_14687_9974_11350

9. alpha-D-Glucose 6-phosphate ketol-isomerase (rxn15364_c0), EC 5.3.1.9
   6-O-phosphonato-alpha-D-glucopyranose <-> 6-O-phosphonato-beta-D-fructofuranose  (cytosol)
   Genes: k141_12573_76096_75053